Reactions with no subsystem in Komagataella phaffii GS115 (part 61 of 129)
Subsystem of modelPP_HSA (edkerk/pcSecYeastSpecies), a genome-scale metabolic model of Komagataella phaffii GS115. It holds 18092 reactions and 849 genes.

reaction | equation | compartment | EC | gene rule | PMID
GLUDC_no_1_fwd_complex_formation | PAS_chr3_0965_folding => GLUDC_no_1_fwd_complex | cytoplasm | - | - | -
GLUDC_no_2_fwd_complex_formation | PAS_chr2-1_0343_folding => GLUDC_no_2_fwd_complex | cytoplasm | - | - | -
GLUDxi_no_1_fwd_complex_formation | PAS_chr2-1_0311_folding => GLUDxi_no_1_fwd_complex | cytoplasm | - | - | -
GLUPRT_no_1_fwd_complex_formation | PAS_chr1-1_0430_folding => GLUPRT_no_1_fwd_complex | cytoplasm | - | - | -
GLUSx_no_1_fwd_complex_formation | PAS_chr3_1024_folding => GLUSx_no_1_fwd_complex | cytoplasm | - | - | -
GLUTRS_no_1_fwd_complex_formation | PAS_chr1-4_0598_folding => GLUTRS_no_1_fwd_complex | cytoplasm | - | - | -
GLYK_no_1_fwd_complex_formation | PAS_chr4_0783_folding => GLYK_no_1_fwd_complex | cytoplasm | - | - | -
GLYOX_no_1_fwd_complex_formation | PAS_chr3_0783_folding => GLYOX_no_1_fwd_complex | cytoplasm | - | - | -
GLYTRS_no_1_fwd_complex_formation | PAS_chr3_0376_folding => GLYTRS_no_1_fwd_complex | cytoplasm | - | - | -
GMPS2_no_1_fwd_complex_formation | PAS_chr1-3_0191_folding => GMPS2_no_1_fwd_complex | cytoplasm | - | - | -
GND_no_1_fwd_complex_formation | PAS_chr3_0277_folding => GND_no_1_fwd_complex | cytoplasm | - | - | -
GPDDA1_no_1_fwd_complex_formation | PAS_chr2-2_0314_folding => GPDDA1_no_1_fwd_complex | cytoplasm | - | - | -
GRTT_no_1_fwd_complex_formation | PAS_chr1-4_0314_folding => GRTT_no_1_fwd_complex | cytoplasm | - | - | -
GRTT_no_2_fwd_complex_formation | PAS_chr3_1007_folding => GRTT_no_2_fwd_complex | cytoplasm | - | - | -
GTHO_no_1_fwd_complex_formation | PAS_chr2-1_0060_folding => GTHO_no_1_fwd_complex | cytoplasm | - | - | -
GTHPm_no_2_fwd_complex_formation | PAS_chr2-2_0382_folding => GTHPm_no_2_fwd_complex | cytoplasm | - | - | -
GTHS_no_1_fwd_complex_formation | PAS_chr1-4_0496_folding => GTHS_no_1_fwd_complex | cytoplasm | - | - | -
GTPCII_no_1_fwd_complex_formation | PAS_chr2-1_0736_folding => GTPCII_no_1_fwd_complex | cytoplasm | - | - | -
GTPH1_no_2_fwd_complex_formation | PAS_chr3_1255_folding => GTPH1_no_2_fwd_complex | cytoplasm | - | - | -
GUAD_no_1_fwd_complex_formation | PAS_chr1-4_0524_folding => GUAD_no_1_fwd_complex | cytoplasm | - | - | -
GUAPRT_no_1_fwd_complex_formation | PAS_chr3_0887_folding => GUAPRT_no_1_fwd_complex | cytoplasm | - | - | -
HACD10p_no_2_fwd_complex_formation | PAS_chr4_0988_folding => HACD10p_no_2_fwd_complex | cytoplasm | - | - | -
HACD10p_no_2_rvs_complex_formation | PAS_chr4_0988_folding => HACD10p_no_2_rvs_complex | cytoplasm | - | - | -
HACD4p_no_2_fwd_complex_formation | PAS_chr4_0988_folding => HACD4p_no_2_fwd_complex | cytoplasm | - | - | -
HACD4p_no_2_rvs_complex_formation | PAS_chr4_0988_folding => HACD4p_no_2_rvs_complex | cytoplasm | - | - | -
HACD5p_no_2_fwd_complex_formation | PAS_chr4_0988_folding => HACD5p_no_2_fwd_complex | cytoplasm | - | - | -
HACD5p_no_2_rvs_complex_formation | PAS_chr4_0988_folding => HACD5p_no_2_rvs_complex | cytoplasm | - | - | -
HACD6p_no_2_fwd_complex_formation | PAS_chr4_0988_folding => HACD6p_no_2_fwd_complex | cytoplasm | - | - | -
HACD6p_no_2_rvs_complex_formation | PAS_chr4_0988_folding => HACD6p_no_2_rvs_complex | cytoplasm | - | - | -
HACD7p_no_2_fwd_complex_formation | PAS_chr4_0988_folding => HACD7p_no_2_fwd_complex | cytoplasm | - | - | -
HACD7p_no_2_rvs_complex_formation | PAS_chr4_0988_folding => HACD7p_no_2_rvs_complex | cytoplasm | - | - | -
HACD8p_no_2_fwd_complex_formation | PAS_chr4_0988_folding => HACD8p_no_2_fwd_complex | cytoplasm | - | - | -
HACD8p_no_2_rvs_complex_formation | PAS_chr4_0988_folding => HACD8p_no_2_rvs_complex | cytoplasm | - | - | -
HCITSm_no_2_fwd_complex_formation | PAS_chr1-1_0313_folding => HCITSm_no_2_fwd_complex | cytoplasm | - | - | -
HCYSMT_no_1_fwd_complex_formation | PAS_chr4_0664_folding => HCYSMT_no_1_fwd_complex | cytoplasm | - | - | -
HCYSMT_no_2_fwd_complex_formation | PAS_chr2-1_0160_folding => HCYSMT_no_2_fwd_complex | cytoplasm | - | - | -
HETZK_no_1_fwd_complex_formation | PAS_chr3_0648_folding => HETZK_no_1_fwd_complex | cytoplasm | - | - | -
HETZK_no_2_fwd_complex_formation | PAS_chr3_0843_folding => HETZK_no_2_fwd_complex | cytoplasm | - | - | -
HEX1_no_1_fwd_complex_formation | PAS_chr3_1192_folding => HEX1_no_1_fwd_complex | cytoplasm | - | - | -
HEX1_no_2_fwd_complex_formation | PAS_chr4_0624_folding => HEX1_no_2_fwd_complex | cytoplasm | - | - | -
HEX1_no_3_fwd_complex_formation | PAS_chr1-4_0447_folding => HEX1_no_3_fwd_complex | cytoplasm | - | - | -
HEX1_no_4_fwd_complex_formation | PAS_chr1-4_0561_folding => HEX1_no_4_fwd_complex | cytoplasm | - | - | -
HEX4_no_1_fwd_complex_formation | PAS_chr3_1192_folding => HEX4_no_1_fwd_complex | cytoplasm | - | - | -
HEX4_no_2_fwd_complex_formation | PAS_chr4_0624_folding => HEX4_no_2_fwd_complex | cytoplasm | - | - | -
HEX4_no_3_fwd_complex_formation | PAS_chr1-4_0447_folding => HEX4_no_3_fwd_complex | cytoplasm | - | - | -
HEX4_no_4_fwd_complex_formation | PAS_chr1-4_0561_folding => HEX4_no_4_fwd_complex | cytoplasm | - | - | -
HEX7_no_1_fwd_complex_formation | PAS_chr3_1192_folding => HEX7_no_1_fwd_complex | cytoplasm | - | - | -
HEX7_no_2_fwd_complex_formation | PAS_chr4_0624_folding => HEX7_no_2_fwd_complex | cytoplasm | - | - | -
HEX7_no_3_fwd_complex_formation | PAS_chr1-4_0447_folding => HEX7_no_3_fwd_complex | cytoplasm | - | - | -
HEX7_no_4_fwd_complex_formation | PAS_chr1-4_0561_folding => HEX7_no_4_fwd_complex | cytoplasm | - | - | -
HISTP_no_1_fwd_complex_formation | PAS_chr1-1_0397_folding => HISTP_no_1_fwd_complex | cytoplasm | - | - | -
HKYNH_no_1_fwd_complex_formation | PAS_chr3_1194_folding => HKYNH_no_1_fwd_complex | cytoplasm | - | - | -
HMBS_no_1_fwd_complex_formation | PAS_chr1-4_0303_folding => HMBS_no_1_fwd_complex | cytoplasm | - | - | -
HMGCOAS_no_1_fwd_complex_formation | PAS_chr2-1_0191_folding => HMGCOAS_no_1_fwd_complex | cytoplasm | - | - | -
HMGCOAS_no_1_rvs_complex_formation | PAS_chr2-1_0191_folding => HMGCOAS_no_1_rvs_complex | cytoplasm | - | - | -
HPPKm_no_1_fwd_complex_formation | PAS_chr2-2_0302_folding => HPPKm_no_1_fwd_complex | cytoplasm | - | - | -
HSDxi_no_1_fwd_complex_formation | PAS_chr1-4_0049_folding => HSDxi_no_1_fwd_complex | cytoplasm | - | - | -
HSDyi_no_1_fwd_complex_formation | PAS_chr1-4_0049_folding => HSDyi_no_1_fwd_complex | cytoplasm | - | - | -
HSERTA_no_1_fwd_complex_formation | PAS_chr4_0865_folding => HSERTA_no_1_fwd_complex | cytoplasm | - | - | -
HSK_no_1_fwd_complex_formation | PAS_chr3_0899_folding => HSK_no_1_fwd_complex | cytoplasm | - | - | -
HSTPT_no_1_fwd_complex_formation | PAS_chr2-1_0684_folding => HSTPT_no_1_fwd_complex | cytoplasm | - | - | -
HXPRT_no_1_fwd_complex_formation | PAS_chr2-1_0681_folding => HXPRT_no_1_fwd_complex | cytoplasm | - | - | -
HXPRT_no_2_fwd_complex_formation | PAS_chr3_0887_folding => HXPRT_no_2_fwd_complex | cytoplasm | - | - | -
ICL_no_1_fwd_complex_formation | PAS_chr1-4_0338_folding => ICL_no_1_fwd_complex | cytoplasm | - | - | -
GLYCLTDy_no_1_fwd_complex_formation | PAS_chr4_0593_folding => GLYCLTDy_no_1_fwd_complex | cytoplasm | - | - | -
GLYCLTDy_no_1_rvs_complex_formation | PAS_chr4_0593_folding => GLYCLTDy_no_1_rvs_complex | cytoplasm | - | - | -
IG3PS_no_1_fwd_complex_formation | PAS_chr4_0703_folding => IG3PS_no_1_fwd_complex | cytoplasm | - | - | -
IGPDH_no_1_fwd_complex_formation | PAS_chr3_0788_folding => IGPDH_no_1_fwd_complex | cytoplasm | - | - | -
IGPS_no_1_fwd_complex_formation | PAS_chr3_0962_folding => IGPS_no_1_fwd_complex | cytoplasm | - | - | -
ILETRS_no_1_fwd_complex_formation | PAS_chr4_0709_folding => ILETRS_no_1_fwd_complex | cytoplasm | - | - | -
IMPC_no_1_fwd_complex_formation | PAS_chr2-1_0660_folding => IMPC_no_1_fwd_complex | cytoplasm | - | - | -
IMPC_no_1_rvs_complex_formation | PAS_chr2-1_0660_folding => IMPC_no_1_rvs_complex | cytoplasm | - | - | -
IPDDI_no_1_fwd_complex_formation | PAS_chr1-4_0429_folding => IPDDI_no_1_fwd_complex | cytoplasm | - | - | -
IPDDI_no_1_rvs_complex_formation | PAS_chr1-4_0429_folding => IPDDI_no_1_rvs_complex | cytoplasm | - | - | -
IPMD_no_1_fwd_complex_formation | PAS_chr3_0039_folding => IPMD_no_1_fwd_complex | cytoplasm | - | - | -
IPPMIa_no_1_fwd_complex_formation | PAS_chr2-1_0368_folding => IPPMIa_no_1_fwd_complex | cytoplasm | - | - | -
IPPMIa_no_1_rvs_complex_formation | PAS_chr2-1_0368_folding => IPPMIa_no_1_rvs_complex | cytoplasm | - | - | -
IPPMIb_no_1_fwd_complex_formation | PAS_chr2-1_0368_folding => IPPMIb_no_1_fwd_complex | cytoplasm | - | - | -
IPPMIb_no_1_rvs_complex_formation | PAS_chr2-1_0368_folding => IPPMIb_no_1_rvs_complex | cytoplasm | - | - | -
IPPS_no_1_fwd_complex_formation | PAS_chr2-1_0415_folding => IPPS_no_1_fwd_complex | cytoplasm | - | - | -
KYN_no_1_fwd_complex_formation | PAS_chr3_1194_folding => KYN_no_1_fwd_complex | cytoplasm | - | - | -
LEUTRS_no_1_fwd_complex_formation | PAS_chr4_0393_folding => LEUTRS_no_1_fwd_complex | cytoplasm | - | - | -
LEUTRSm_no_1_fwd_complex_formation | PAS_chr1-4_0534_folding => LEUTRSm_no_1_fwd_complex | cytoplasm | - | - | -
LNSTLS_no_1_fwd_complex_formation | PAS_chr2-1_0391_folding => LNSTLS_no_1_fwd_complex | cytoplasm | - | - | -
LYSTRS_no_1_fwd_complex_formation | PAS_chr3_0949_folding => LYSTRS_no_1_fwd_complex | cytoplasm | - | - | -
MALS_no_1_fwd_complex_formation | PAS_chr4_0191_folding => MALS_no_1_fwd_complex | cytoplasm | - | - | -
MALSp_no_1_fwd_complex_formation | PAS_chr4_0191_folding => MALSp_no_1_fwd_complex | cytoplasm | - | - | -
MALtm_no_1_fwd_complex_formation | PAS_chr1-1_0402_folding => MALtm_no_1_fwd_complex | cytoplasm | - | - | -
MAN1PT_no_1_fwd_complex_formation | PAS_chr2-1_0093_folding => MAN1PT_no_1_fwd_complex | cytoplasm | - | - | -
MAN1PT_no_2_fwd_complex_formation | PAS_chr3_0870_folding => MAN1PT_no_2_fwd_complex | cytoplasm | - | - | -
MAN6PI_no_1_fwd_complex_formation | PAS_chr3_1115_folding => MAN6PI_no_1_fwd_complex | cytoplasm | - | - | -
MAN6PI_no_1_rvs_complex_formation | PAS_chr3_1115_folding => MAN6PI_no_1_rvs_complex | cytoplasm | - | - | -
MCOATAm_no_4_fwd_complex_formation | PAS_chr2-1_0224_folding => MCOATAm_no_4_fwd_complex | cytoplasm | - | - | -
MCOATAm_no_4_rvs_complex_formation | PAS_chr2-1_0224_folding => MCOATAm_no_4_rvs_complex | cytoplasm | - | - | -
MDH_no_1_fwd_complex_formation | PAS_chr4_0815_folding => MDH_no_1_fwd_complex | cytoplasm | - | - | -
MDH_no_1_rvs_complex_formation | PAS_chr4_0815_folding => MDH_no_1_rvs_complex | cytoplasm | - | - | -
MDHp_no_1_fwd_complex_formation | PAS_chr4_0815_folding => MDHp_no_1_fwd_complex | cytoplasm | - | - | -
MDHp_no_1_rvs_complex_formation | PAS_chr4_0815_folding => MDHp_no_1_rvs_complex | cytoplasm | - | - | -
MDRPD_no_1_fwd_complex_formation | PAS_chr4_0280_folding => MDRPD_no_1_fwd_complex | cytoplasm | - | - | -
METAT_no_1_fwd_complex_formation | PAS_chr3_0876_folding => METAT_no_1_fwd_complex | cytoplasm | - | - | -
METS_no_1_fwd_complex_formation | PAS_chr2-1_0160_folding => METS_no_1_fwd_complex | cytoplasm | - | - | -
METS_no_2_fwd_complex_formation | PAS_chr4_0664_folding => METS_no_2_fwd_complex | cytoplasm | - | - | -
METTRS_no_1_fwd_complex_formation | PAS_chr2-1_0346_folding => METTRS_no_1_fwd_complex | cytoplasm | - | - | -
MEVK1_no_1_fwd_complex_formation | PAS_chr1-3_0187_folding => MEVK1_no_1_fwd_complex | cytoplasm | - | - | -
MI1PP_no_1_fwd_complex_formation | PAS_chr4_0730_folding => MI1PP_no_1_fwd_complex | cytoplasm | - | - | -
MTHFR3_no_1_fwd_complex_formation | PAS_chr2-2_0145_folding => MTHFR3_no_1_fwd_complex | cytoplasm | - | - | -
MTHFR3_no_2_fwd_complex_formation | PAS_chr2-2_0182_folding => MTHFR3_no_2_fwd_complex | cytoplasm | - | - | -
MTRI_no_1_fwd_complex_formation | PAS_chr1-4_0545_folding => MTRI_no_1_fwd_complex | cytoplasm | - | - | -
MTRI_no_1_rvs_complex_formation | PAS_chr1-4_0545_folding => MTRI_no_1_rvs_complex | cytoplasm | - | - | -
NADK_no_1_fwd_complex_formation | PAS_chr4_0912_folding => NADK_no_1_fwd_complex | cytoplasm | - | - | -
NADKm_no_2_fwd_complex_formation | PAS_chr4_0912_folding => NADKm_no_2_fwd_complex | cytoplasm | - | - | -
NADS1_no_1_fwd_complex_formation | PAS_chr4_0233_folding => NADS1_no_1_fwd_complex | cytoplasm | - | - | -
NAPRT_no_1_fwd_complex_formation | PAS_chr2-1_0221_folding => NAPRT_no_1_fwd_complex | cytoplasm | - | - | -
NAPRTm_no_1_fwd_complex_formation | PAS_chr2-1_0221_folding => NAPRTm_no_1_fwd_complex | cytoplasm | - | - | -
NDPK1_no_1_fwd_complex_formation | PAS_chr2-2_0059_folding => NDPK1_no_1_fwd_complex | cytoplasm | - | - | -
NDPK1_no_1_rvs_complex_formation | PAS_chr2-2_0059_folding => NDPK1_no_1_rvs_complex | cytoplasm | - | - | -
NDPK1_no_2_fwd_complex_formation | PAS_chr2-1_0769_folding => NDPK1_no_2_fwd_complex | cytoplasm | - | - | -
NDPK1_no_2_rvs_complex_formation | PAS_chr2-1_0769_folding => NDPK1_no_2_rvs_complex | cytoplasm | - | - | -
NDPK2_no_1_fwd_complex_formation | PAS_chr2-2_0059_folding => NDPK2_no_1_fwd_complex | cytoplasm | - | - | -
NDPK2_no_1_rvs_complex_formation | PAS_chr2-2_0059_folding => NDPK2_no_1_rvs_complex | cytoplasm | - | - | -
NDPK3_no_1_fwd_complex_formation | PAS_chr2-2_0059_folding => NDPK3_no_1_fwd_complex | cytoplasm | - | - | -
NDPK3_no_1_rvs_complex_formation | PAS_chr2-2_0059_folding => NDPK3_no_1_rvs_complex | cytoplasm | - | - | -
NDPK4_no_1_fwd_complex_formation | PAS_chr2-2_0059_folding => NDPK4_no_1_fwd_complex | cytoplasm | - | - | -
NDPK4_no_1_rvs_complex_formation | PAS_chr2-2_0059_folding => NDPK4_no_1_rvs_complex | cytoplasm | - | - | -
NDPK5_no_1_fwd_complex_formation | PAS_chr2-2_0059_folding => NDPK5_no_1_fwd_complex | cytoplasm | - | - | -
NDPK5_no_1_rvs_complex_formation | PAS_chr2-2_0059_folding => NDPK5_no_1_rvs_complex | cytoplasm | - | - | -
NDPK5_no_2_fwd_complex_formation | PAS_chr2-1_0769_folding => NDPK5_no_2_fwd_complex | cytoplasm | - | - | -
NDPK5_no_2_rvs_complex_formation | PAS_chr2-1_0769_folding => NDPK5_no_2_rvs_complex | cytoplasm | - | - | -
NDPK6_no_1_fwd_complex_formation | PAS_chr2-2_0059_folding => NDPK6_no_1_fwd_complex | cytoplasm | - | - | -
NDPK6_no_1_rvs_complex_formation | PAS_chr2-2_0059_folding => NDPK6_no_1_rvs_complex | cytoplasm | - | - | -
NDPK7_no_1_fwd_complex_formation | PAS_chr2-2_0059_folding => NDPK7_no_1_fwd_complex | cytoplasm | - | - | -
NDPK7_no_1_rvs_complex_formation | PAS_chr2-2_0059_folding => NDPK7_no_1_rvs_complex | cytoplasm | - | - | -
NDPK8_no_1_fwd_complex_formation | PAS_chr2-2_0059_folding => NDPK8_no_1_fwd_complex | cytoplasm | - | - | -
NDPK8_no_1_rvs_complex_formation | PAS_chr2-2_0059_folding => NDPK8_no_1_rvs_complex | cytoplasm | - | - | -
NMNAT_no_1_fwd_complex_formation | PAS_chr1-4_0181_folding => NMNAT_no_1_fwd_complex | cytoplasm | - | - | -
NMNATm_no_1_fwd_complex_formation | PAS_chr1-4_0181_folding => NMNATm_no_1_fwd_complex | cytoplasm | - | - | -
NNAMr_no_1_fwd_complex_formation | PAS_chr3_0361_folding => NNAMr_no_1_fwd_complex | cytoplasm | - | - | -
NNAMr_no_1_rvs_complex_formation | PAS_chr3_0361_folding => NNAMr_no_1_rvs_complex | cytoplasm | - | - | -
NNAMrm_no_1_fwd_complex_formation | PAS_chr3_0361_folding => NNAMrm_no_1_fwd_complex | cytoplasm | - | - | -
NNAMrm_no_1_rvs_complex_formation | PAS_chr3_0361_folding => NNAMrm_no_1_rvs_complex | cytoplasm | - | - | -
NNAT_no_1_fwd_complex_formation | PAS_chr1-4_0181_folding => NNAT_no_1_fwd_complex | cytoplasm | - | - | -
NNATm_no_1_fwd_complex_formation | PAS_chr1-4_0181_folding => NNATm_no_1_fwd_complex | cytoplasm | - | - | -
NNDPR_no_1_fwd_complex_formation | PAS_chr3_0915_folding => NNDPR_no_1_fwd_complex | cytoplasm | - | - | -
NTD4_no_1_fwd_complex_formation | PAS_chr1-3_0130_folding => NTD4_no_1_fwd_complex | cytoplasm | - | - | -
NTRLASE_no_1_fwd_complex_formation | PAS_chr2-1_0037_folding => NTRLASE_no_1_fwd_complex | cytoplasm | - | - | -
NTRLASE_no_2_fwd_complex_formation | PAS_chr2-2_0070_folding => NTRLASE_no_2_fwd_complex | cytoplasm | - | - | -
NTRLASE_no_3_fwd_complex_formation | PAS_chr3_0743_folding => NTRLASE_no_3_fwd_complex | cytoplasm | - | - | -
OMPDC_no_1_fwd_complex_formation | PAS_chr3_0381_folding => OMPDC_no_1_fwd_complex | cytoplasm | - | - | -
ORNDC_no_1_fwd_complex_formation | PAS_chr3_0417_folding => ORNDC_no_1_fwd_complex | cytoplasm | - | - | -
ORNTA_no_1_fwd_complex_formation | PAS_chr3_0410_folding => ORNTA_no_1_fwd_complex | cytoplasm | - | - | -
ORPT_no_1_fwd_complex_formation | PAS_chr3_1197_folding => ORPT_no_1_fwd_complex | cytoplasm | - | - | -
ORPT_no_1_rvs_complex_formation | PAS_chr3_1197_folding => ORPT_no_1_rvs_complex | cytoplasm | - | - | -
PANTS_no_1_fwd_complex_formation | PAS_chr1-4_0198_folding => PANTS_no_1_fwd_complex | cytoplasm | - | - | -
PC_no_1_fwd_complex_formation | PAS_chr2-2_0024_folding => PC_no_1_fwd_complex | cytoplasm | - | - | -
PETHCT_no_1_fwd_complex_formation | PAS_chr4_0408_folding => PETHCT_no_1_fwd_complex | cytoplasm | - | - | -
PFK_no_1_fwd_complex_formation | PAS_chr1-4_0047_folding + PAS_chr2-1_0402_folding => PFK_no_1_fwd_complex | cytoplasm | - | - | -
PFK26_no_1_fwd_complex_formation | PAS_chr2-1_0870_folding => PFK26_no_1_fwd_complex | cytoplasm | - | - | -
PFK26_no_2_fwd_complex_formation | PAS_chr2-2_0060_folding => PFK26_no_2_fwd_complex | cytoplasm | - | - | -
PFK26_no_3_fwd_complex_formation | PAS_chr4_0266_folding => PFK26_no_3_fwd_complex | cytoplasm | - | - | -
PGCD_no_1_fwd_complex_formation | PAS_chr2-1_0657_folding => PGCD_no_1_fwd_complex | cytoplasm | - | - | -
PGI_no_1_fwd_complex_formation | PAS_chr3_0456_folding => PGI_no_1_fwd_complex | cytoplasm | - | - | -
PGI_no_1_rvs_complex_formation | PAS_chr3_0456_folding => PGI_no_1_rvs_complex | cytoplasm | - | - | -
PGK_no_1_fwd_complex_formation | PAS_chr1-4_0292_folding => PGK_no_1_fwd_complex | cytoplasm | - | - | -
PGK_no_1_rvs_complex_formation | PAS_chr1-4_0292_folding => PGK_no_1_rvs_complex | cytoplasm | - | - | -
PGL_no_2_fwd_complex_formation | PAS_chr3_1126_folding => PGL_no_2_fwd_complex | cytoplasm | - | - | -
PGM_no_1_fwd_complex_formation | PAS_chr3_0826_folding => PGM_no_1_fwd_complex | cytoplasm | - | - | -
PGM_no_1_rvs_complex_formation | PAS_chr3_0826_folding => PGM_no_1_rvs_complex | cytoplasm | - | - | -
PGM_no_2_fwd_complex_formation | PAS_chr1-1_0427_folding => PGM_no_2_fwd_complex | cytoplasm | - | - | -
PGM_no_2_rvs_complex_formation | PAS_chr1-1_0427_folding => PGM_no_2_rvs_complex | cytoplasm | - | - | -
PGM_no_3_fwd_complex_formation | PAS_chr2-2_0177_folding => PGM_no_3_fwd_complex | cytoplasm | - | - | -
PGM_no_3_rvs_complex_formation | PAS_chr2-2_0177_folding => PGM_no_3_rvs_complex | cytoplasm | - | - | -
PGM_no_4_fwd_complex_formation | PAS_chr3_0693_folding => PGM_no_4_fwd_complex | cytoplasm | - | - | -
PGM_no_4_rvs_complex_formation | PAS_chr3_0693_folding => PGM_no_4_rvs_complex | cytoplasm | - | - | -
PGMT_no_1_fwd_complex_formation | PAS_chr1-4_0264_folding => PGMT_no_1_fwd_complex | cytoplasm | - | - | -
PGMT_no_1_rvs_complex_formation | PAS_chr1-4_0264_folding => PGMT_no_1_rvs_complex | cytoplasm | - | - | -
PGMT_no_2_fwd_complex_formation | PAS_chr2-1_0771_folding => PGMT_no_2_fwd_complex | cytoplasm | - | - | -
PGMT_no_2_rvs_complex_formation | PAS_chr2-1_0771_folding => PGMT_no_2_rvs_complex | cytoplasm | - | - | -
PHETA1_no_1_fwd_complex_formation | PAS_chr1-4_0608_folding => PHETA1_no_1_fwd_complex | cytoplasm | - | - | -
PHETA1_no_1_rvs_complex_formation | PAS_chr1-4_0608_folding => PHETA1_no_1_rvs_complex | cytoplasm | - | - | -
PHETA1_no_2_fwd_complex_formation | PAS_chr4_0147_folding => PHETA1_no_2_fwd_complex | cytoplasm | - | - | -
PHETA1_no_2_rvs_complex_formation | PAS_chr4_0147_folding => PHETA1_no_2_rvs_complex | cytoplasm | - | - | -
PHETRS_no_1_fwd_complex_formation | PAS_chr3_0144_folding + PAS_chr4_0276_folding => PHETRS_no_1_fwd_complex | cytoplasm | - | - | -
PI45BPP_PP_no_1_fwd_complex_formation | PAS_chr4_0700_folding => PI45BPP_PP_no_1_fwd_complex | cytoplasm | - | - | -
PI45BP5P_no_2_fwd_complex_formation | PAS_chr2-1_0424_folding => PI45BP5P_no_2_fwd_complex | cytoplasm | - | - | -
PI45BP5P_no_3_fwd_complex_formation | PAS_chr2-1_0178_folding => PI45BP5P_no_3_fwd_complex | cytoplasm | - | - | -
PIN3K_PP_no_1_fwd_complex_formation | PAS_chr2-1_0557_folding => PIN3K_PP_no_1_fwd_complex | cytoplasm | - | - | -
PIN3K_PP_no_2_fwd_complex_formation | PAS_chr4_0478_folding => PIN3K_PP_no_2_fwd_complex | cytoplasm | - | - | -
PMANM_no_1_fwd_complex_formation | PAS_chr2-2_0053_folding => PMANM_no_1_fwd_complex | cytoplasm | - | - | -
PMANM_no_1_rvs_complex_formation | PAS_chr2-2_0053_folding => PMANM_no_1_rvs_complex | cytoplasm | - | - | -
PMDPHT_no_1_fwd_complex_formation | PAS_chr4_0137_folding => PMDPHT_no_1_fwd_complex | cytoplasm | - | - | -
PMEVK_no_1_fwd_complex_formation | PAS_chr2-2_0318_folding => PMEVK_no_1_fwd_complex | cytoplasm | - | - | -
PMPK_no_1_fwd_complex_formation | PAS_chr1-4_0141_folding => PMPK_no_1_fwd_complex | cytoplasm | - | - | -
PMPK_no_2_fwd_complex_formation | PAS_chr3_0842_folding => PMPK_no_2_fwd_complex | cytoplasm | - | - | -
PNTK_no_1_fwd_complex_formation | PAS_chr1-1_0324_folding => PNTK_no_1_fwd_complex | cytoplasm | - | - | -
PPA_no_1_fwd_complex_formation | PAS_chr1-3_0028_folding => PPA_no_1_fwd_complex | cytoplasm | - | - | -
PPA_no_3_fwd_complex_formation | PAS_chr2-1_0101_folding => PPA_no_3_fwd_complex | cytoplasm | - | - | -
PPBNGS_no_1_fwd_complex_formation | PAS_chr4_0418_folding => PPBNGS_no_1_fwd_complex | cytoplasm | - | - | -
PPCDC_no_1_fwd_complex_formation | PAS_chr2-1_0871_folding => PPCDC_no_1_fwd_complex | cytoplasm | - | - | -
PPCDC_no_2_fwd_complex_formation | PAS_chr3_1031_folding => PPCDC_no_2_fwd_complex | cytoplasm | - | - | -
PPM_no_1_fwd_complex_formation | PAS_chr1-4_0264_folding => PPM_no_1_fwd_complex | cytoplasm | - | - | -
PPM_no_1_rvs_complex_formation | PAS_chr1-4_0264_folding => PPM_no_1_rvs_complex | cytoplasm | - | - | -
PPND2_no_1_fwd_complex_formation | PAS_chr2-2_0317_folding => PPND2_no_1_fwd_complex | cytoplasm | - | - | -
PPNDH_no_1_fwd_complex_formation | PAS_chr4_0437_folding => PPNDH_no_1_fwd_complex | cytoplasm | - | - | -
PRAGSr_no_1_fwd_complex_formation | PAS_chr3_0770_folding => PRAGSr_no_1_fwd_complex | cytoplasm | - | - | -
PRAGSr_no_1_rvs_complex_formation | PAS_chr3_0770_folding => PRAGSr_no_1_rvs_complex | cytoplasm | - | - | -
PRAIi_no_1_fwd_complex_formation | PAS_chr1-3_0029_folding => PRAIi_no_1_fwd_complex | cytoplasm | - | - | -
PRAIS_no_1_fwd_complex_formation | PAS_chr2-1_0121_folding => PRAIS_no_1_fwd_complex | cytoplasm | - | - | -
PRAIS_no_2_fwd_complex_formation | PAS_chr3_0770_folding => PRAIS_no_2_fwd_complex | cytoplasm | - | - | -
PRAMPC_no_1_fwd_complex_formation | PAS_chr1-4_0160_folding => PRAMPC_no_1_fwd_complex | cytoplasm | - | - | -
PRASCS_no_1_fwd_complex_formation | PAS_chr1-4_0450_folding => PRASCS_no_1_fwd_complex | cytoplasm | - | - | -
PRASCS_no_1_rvs_complex_formation | PAS_chr1-4_0450_folding => PRASCS_no_1_rvs_complex | cytoplasm | - | - | -
PRATPP_no_1_fwd_complex_formation | PAS_chr1-4_0160_folding => PRATPP_no_1_fwd_complex | cytoplasm | - | - | -
PRFGS_no_1_fwd_complex_formation | PAS_chr1-4_0551_folding => PRFGS_no_1_fwd_complex | cytoplasm | - | - | -
PRMICIi_no_1_fwd_complex_formation | PAS_chr4_0343_folding => PRMICIi_no_1_fwd_complex | cytoplasm | - | - | -
PRPPS_no_1_fwd_complex_formation | PAS_chr2-2_0174_folding => PRPPS_no_1_fwd_complex | cytoplasm | - | - | -
PRPPS_no_1_rvs_complex_formation | PAS_chr2-2_0174_folding => PRPPS_no_1_rvs_complex | cytoplasm | - | - | -
PRPPS_no_2_fwd_complex_formation | PAS_chr3_0062_folding => PRPPS_no_2_fwd_complex | cytoplasm | - | - | -
PRPPS_no_2_rvs_complex_formation | PAS_chr3_0062_folding => PRPPS_no_2_rvs_complex | cytoplasm | - | - | -
PRPPS_no_3_fwd_complex_formation | PAS_chr1-1_0436_folding => PRPPS_no_3_fwd_complex | cytoplasm | - | - | -
PRPPS_no_3_rvs_complex_formation | PAS_chr1-1_0436_folding => PRPPS_no_3_rvs_complex | cytoplasm | - | - | -
PSCVTi_no_1_fwd_complex_formation | PAS_chr3_0506_folding => PSCVTi_no_1_fwd_complex | cytoplasm | - | - | -
PSERT_no_1_fwd_complex_formation | PAS_chr3_0566_folding => PSERT_no_1_fwd_complex | cytoplasm | - | - | -
PSP_L_no_1_fwd_complex_formation | PAS_chr4_0285_folding => PSP_L_no_1_fwd_complex | cytoplasm | - | - | -
PTPATi_no_1_fwd_complex_formation | PAS_chr4_0023_folding => PTPATi_no_1_fwd_complex | cytoplasm | - | - | -
PYK_no_1_fwd_complex_formation | PAS_chr2-1_0769_folding => PYK_no_1_fwd_complex | cytoplasm | - | - | -
PYRDC_no_1_fwd_complex_formation | PAS_chr3_0188_folding => PYRDC_no_1_fwd_complex | cytoplasm | - | - | -
PYRDC_no_2_fwd_complex_formation | PAS_chr1-1_0394_folding => PYRDC_no_2_fwd_complex | cytoplasm | - | - | -
RBFK_no_1_fwd_complex_formation | PAS_chr4_0996_folding => RBFK_no_1_fwd_complex | cytoplasm | - | - | -
RBFSa_no_1_fwd_complex_formation | PAS_chr4_0081_folding => RBFSa_no_1_fwd_complex | cytoplasm | - | - | -
RBFSa_no_2_fwd_complex_formation | PAS_chr3_1037_folding => RBFSa_no_2_fwd_complex | cytoplasm | - | - | -
RBFSb_no_1_fwd_complex_formation | PAS_chr4_0081_folding => RBFSb_no_1_fwd_complex | cytoplasm | - | - | -
RBK_no_1_fwd_complex_formation | PAS_chr3_0604_folding => RBK_no_1_fwd_complex | cytoplasm | - | - | -
RNDR1_no_2_fwd_complex_formation | PAS_chr2-1_0209_folding => RNDR1_no_2_fwd_complex | cytoplasm | - | - | -
RNDR2_no_2_fwd_complex_formation | PAS_chr2-1_0209_folding => RNDR2_no_2_fwd_complex | cytoplasm | - | - | -
RPI_no_1_fwd_complex_formation | PAS_chr4_0212_folding => RPI_no_1_fwd_complex | cytoplasm | - | - | -
RPI_no_1_rvs_complex_formation | PAS_chr4_0212_folding => RPI_no_1_rvs_complex | cytoplasm | - | - | -
SACCD1_no_1_fwd_complex_formation | PAS_chr3_0528_folding => SACCD1_no_1_fwd_complex | cytoplasm | - | - | -
SACCD1_no_1_rvs_complex_formation | PAS_chr3_0528_folding => SACCD1_no_1_rvs_complex | cytoplasm | - | - | -
SADT_no_1_fwd_complex_formation | PAS_chr1-4_0253_folding => SADT_no_1_fwd_complex | cytoplasm | - | - | -
SERD_L_no_2_fwd_complex_formation | PAS_chr2-2_0408_folding => SERD_L_no_2_fwd_complex | cytoplasm | - | - | -
SERTRS_no_2_fwd_complex_formation | PAS_chr1-4_0463_folding => SERTRS_no_2_fwd_complex | cytoplasm | - | - | -
SFGTH_no_1_fwd_complex_formation | PAS_chr3_0867_folding => SFGTH_no_1_fwd_complex | cytoplasm | - | - | -
SFGTH_no_1_rvs_complex_formation | PAS_chr3_0867_folding => SFGTH_no_1_rvs_complex | cytoplasm | - | - | -
SHCHF_no_1_fwd_complex_formation | PAS_chr1-4_0222_folding => SHCHF_no_1_fwd_complex | cytoplasm | - | - | -
SHK3D_no_1_fwd_complex_formation | PAS_chr3_0506_folding => SHK3D_no_1_fwd_complex | cytoplasm | - | - | -
SHKK_no_1_fwd_complex_formation | PAS_chr3_0506_folding => SHKK_no_1_fwd_complex | cytoplasm | - | - | -
SLCBK1_no_1_fwd_complex_formation | PAS_chr3_0399_folding => SLCBK1_no_1_fwd_complex | cytoplasm | - | - | -
SLCBK2_no_1_fwd_complex_formation | PAS_chr3_0399_folding => SLCBK2_no_1_fwd_complex | cytoplasm | - | - | -
SPMS_no_1_fwd_complex_formation | PAS_chr2-1_0885_folding => SPMS_no_1_fwd_complex | cytoplasm | - | - | -
SPMS_no_2_fwd_complex_formation | PAS_chr4_0648_folding => SPMS_no_2_fwd_complex | cytoplasm | - | - | -
SPRMS_no_1_fwd_complex_formation | PAS_chr2-1_0885_folding => SPRMS_no_1_fwd_complex | cytoplasm | - | - | -
SPRMS_no_2_fwd_complex_formation | PAS_chr4_0648_folding => SPRMS_no_2_fwd_complex | cytoplasm | - | - | -
SULR_no_1_fwd_complex_formation | PAS_chr4_0369_folding => SULR_no_1_fwd_complex | cytoplasm | - | - | -
SULR_no_1_rvs_complex_formation | PAS_chr4_0369_folding => SULR_no_1_rvs_complex | cytoplasm | - | - | -
SULR_no_2_fwd_complex_formation | PAS_chr3_1084_folding => SULR_no_2_fwd_complex | cytoplasm | - | - | -
SULR_no_2_rvs_complex_formation | PAS_chr3_1084_folding => SULR_no_2_rvs_complex | cytoplasm | - | - | -
TALA_no_1_fwd_complex_formation | PAS_chr2-2_0337_folding => TALA_no_1_fwd_complex | cytoplasm | - | - | -
TALA_no_1_rvs_complex_formation | PAS_chr2-2_0337_folding => TALA_no_1_rvs_complex | cytoplasm | - | - | -
TAUDO_no_1_fwd_complex_formation | PAS_chr2-1_0014_folding => TAUDO_no_1_fwd_complex | cytoplasm | - | - | -
TAUDO_no_2_fwd_complex_formation | PAS_chr2-1_0198_folding => TAUDO_no_2_fwd_complex | cytoplasm | - | - | -
THFGLUS_no_1_fwd_complex_formation | PAS_chr1-4_0009_folding => THFGLUS_no_1_fwd_complex | cytoplasm | - | - | -
THFGLUS_no_1_rvs_complex_formation | PAS_chr1-4_0009_folding => THFGLUS_no_1_rvs_complex | cytoplasm | - | - | -
THFGLUS_no_2_fwd_complex_formation | PAS_chr4_0196_folding => THFGLUS_no_2_fwd_complex | cytoplasm | - | - | -
THFGLUS_no_2_rvs_complex_formation | PAS_chr4_0196_folding => THFGLUS_no_2_rvs_complex | cytoplasm | - | - | -
THRAi_no_1_fwd_complex_formation | PAS_chr4_0112_folding => THRAi_no_1_fwd_complex | cytoplasm | - | - | -
THRD_L_no_2_fwd_complex_formation | PAS_chr2-2_0408_folding => THRD_L_no_2_fwd_complex | cytoplasm | - | - | -
THRS_no_1_fwd_complex_formation | PAS_chr2-1_0269_folding => THRS_no_1_fwd_complex | cytoplasm | - | - | -
THRTRS_no_1_fwd_complex_formation | PAS_chr2-2_0238_folding => THRTRS_no_1_fwd_complex | cytoplasm | - | - | -
TKT1_no_1_fwd_complex_formation | PAS_chr1-4_0150_folding => TKT1_no_1_fwd_complex | cytoplasm | - | - | -
TKT1_no_1_rvs_complex_formation | PAS_chr1-4_0150_folding => TKT1_no_1_rvs_complex | cytoplasm | - | - | -
TKT1_no_2_fwd_complex_formation | PAS_chr3_0834_folding => TKT1_no_2_fwd_complex | cytoplasm | - | - | -
TKT1_no_2_rvs_complex_formation | PAS_chr3_0834_folding => TKT1_no_2_rvs_complex | cytoplasm | - | - | -
TKT1_no_3_fwd_complex_formation | PAS_chr3_0832_folding => TKT1_no_3_fwd_complex | cytoplasm | - | - | -
TKT1_no_3_rvs_complex_formation | PAS_chr3_0832_folding => TKT1_no_3_rvs_complex | cytoplasm | - | - | -
TKT2_no_1_fwd_complex_formation | PAS_chr1-4_0150_folding => TKT2_no_1_fwd_complex | cytoplasm | - | - | -
TKT2_no_1_rvs_complex_formation | PAS_chr1-4_0150_folding => TKT2_no_1_rvs_complex | cytoplasm | - | - | -
TKT2_no_2_fwd_complex_formation | PAS_chr3_0834_folding => TKT2_no_2_fwd_complex | cytoplasm | - | - | -
TKT2_no_2_rvs_complex_formation | PAS_chr3_0834_folding => TKT2_no_2_rvs_complex | cytoplasm | - | - | -
TKT2_no_3_fwd_complex_formation | PAS_chr3_0832_folding => TKT2_no_3_fwd_complex | cytoplasm | - | - | -
TKT2_no_3_rvs_complex_formation | PAS_chr3_0832_folding => TKT2_no_3_rvs_complex | cytoplasm | - | - | -
TMDPK_no_1_fwd_complex_formation | PAS_chr3_0052_folding => TMDPK_no_1_fwd_complex | cytoplasm | - | - | -
TMDS_no_1_fwd_complex_formation | PAS_chr3_0996_folding => TMDS_no_1_fwd_complex | cytoplasm | - | - | -
TMPPP_no_1_fwd_complex_formation | PAS_chr4_0065_folding => TMPPP_no_1_fwd_complex | cytoplasm | - | - | -
TMPPP_no_2_fwd_complex_formation | PAS_chr3_0843_folding => TMPPP_no_2_fwd_complex | cytoplasm | - | - | -
TPI_no_1_fwd_complex_formation | PAS_chr3_0951_folding => TPI_no_1_fwd_complex | cytoplasm | - | - | -
TPI_no_1_rvs_complex_formation | PAS_chr3_0951_folding => TPI_no_1_rvs_complex | cytoplasm | - | - | -
TRDR_no_1_fwd_complex_formation | PAS_chr2-2_0480_folding => TRDR_no_1_fwd_complex | cytoplasm | - | - | -
TREH_no_1_fwd_complex_formation | PAS_chr4_0816_folding => TREH_no_1_fwd_complex | cytoplasm | - | - | -
TRPO2_no_1_fwd_complex_formation | PAS_chr1-4_0083_folding => TRPO2_no_1_fwd_complex | cytoplasm | - | - | -
TRPS1_no_1_fwd_complex_formation | PAS_chr3_0634_folding => TRPS1_no_1_fwd_complex | cytoplasm | - | - | -
TRPS1_no_2_fwd_complex_formation | PAS_chr2-1_0679_folding => TRPS1_no_2_fwd_complex | cytoplasm | - | - | -
TRPTRS_no_1_fwd_complex_formation | PAS_chr3_0165_folding => TRPTRS_no_1_fwd_complex | cytoplasm | - | - | -
TYRTAi_no_1_fwd_complex_formation | PAS_chr1-4_0608_folding => TYRTAi_no_1_fwd_complex | cytoplasm | - | - | -
TYRTAi_no_2_fwd_complex_formation | PAS_chr4_0147_folding => TYRTAi_no_2_fwd_complex | cytoplasm | - | - | -
TYRTAi_no_3_fwd_complex_formation | PAS_chr4_0974_folding => TYRTAi_no_3_fwd_complex | cytoplasm | - | - | -
TYRTRS_no_1_fwd_complex_formation | PAS_chr4_0522_folding => TYRTRS_no_1_fwd_complex | cytoplasm | - | - | -
UDPACGLP_no_1_fwd_complex_formation | PAS_chr3_0676_folding => UDPACGLP_no_1_fwd_complex | cytoplasm | - | - | -
UDPACGLP_no_1_rvs_complex_formation | PAS_chr3_0676_folding => UDPACGLP_no_1_rvs_complex | cytoplasm | - | - | -
UGLYCHr_no_1_fwd_complex_formation | PAS_chr2-1_0292_folding => UGLYCHr_no_1_fwd_complex | cytoplasm | - | - | -
UGLYCHr_no_1_rvs_complex_formation | PAS_chr2-1_0292_folding => UGLYCHr_no_1_rvs_complex | cytoplasm | - | - | -
UMPK_no_1_fwd_complex_formation | PAS_chr2-1_0543_folding => UMPK_no_1_fwd_complex | cytoplasm | - | - | -
UMPK_no_1_rvs_complex_formation | PAS_chr2-1_0543_folding => UMPK_no_1_rvs_complex | cytoplasm | - | - | -
UNK3_no_1_fwd_complex_formation | PAS_chr1-4_0608_folding => UNK3_no_1_fwd_complex | cytoplasm | - | - | -
UNK3_no_2_fwd_complex_formation | PAS_chr4_0147_folding => UNK3_no_2_fwd_complex | cytoplasm | - | - | -
UPP3MT_no_1_fwd_complex_formation | PAS_chr1-3_0078_folding => UPP3MT_no_1_fwd_complex | cytoplasm | - | - | -
UPP3S_no_1_fwd_complex_formation | PAS_chr2-1_0533_folding => UPP3S_no_1_fwd_complex | cytoplasm | - | - | -
UPPDC1_no_1_fwd_complex_formation | PAS_chr3_0954_folding => UPPDC1_no_1_fwd_complex | cytoplasm | - | - | -
UREASE_no_1_fwd_complex_formation | PAS_chr4_0173_folding => UREASE_no_1_fwd_complex | cytoplasm | - | - | -
UREASE_no_1_rvs_complex_formation | PAS_chr4_0173_folding => UREASE_no_1_rvs_complex | cytoplasm | - | - | -
URIDK2r_no_1_fwd_complex_formation | PAS_chr3_0262_folding => URIDK2r_no_1_fwd_complex | cytoplasm | - | - | -
URIDK2r_no_1_rvs_complex_formation | PAS_chr3_0262_folding => URIDK2r_no_1_rvs_complex | cytoplasm | - | - | -
URIDK2r_no_2_fwd_complex_formation | PAS_chr2-1_0543_folding => URIDK2r_no_2_fwd_complex | cytoplasm | - | - | -
URIDK2r_no_2_rvs_complex_formation | PAS_chr2-1_0543_folding => URIDK2r_no_2_rvs_complex | cytoplasm | - | - | -
URIK1_no_1_fwd_complex_formation | PAS_chr2-1_0770_folding => URIK1_no_1_fwd_complex | cytoplasm | - | - | -
URIK2_no_1_fwd_complex_formation | PAS_chr2-1_0770_folding => URIK2_no_1_fwd_complex | cytoplasm | - | - | -
VALTRS_no_1_fwd_complex_formation | PAS_chr3_0754_folding => VALTRS_no_1_fwd_complex | cytoplasm | - | - | -
VALTRSm_no_1_fwd_complex_formation | PAS_chr3_0754_folding => VALTRSm_no_1_fwd_complex | cytoplasm | - | - | -
CCP2m_no_2_fwd_complex_formation | PAS_chr2-1_0115_folding => CCP2m_no_2_fwd_complex | cytoplasm | - | - | -
MCITL2m_no_1_fwd_complex_formation | PAS_chr1-4_0338_folding => MCITL2m_no_1_fwd_complex | cytoplasm | - | - | -
UTPH1_no_2_fwd_complex_formation | PAS_chr3_1255_folding => UTPH1_no_2_fwd_complex | cytoplasm | - | - | -
ACCOACrm_no_1_fwd_complex_formation | PAS_chr1-4_0249_folding => ACCOACrm_no_1_fwd_complex | cytoplasm | - | - | -
ACCOACrm_no_1_rvs_complex_formation | PAS_chr1-4_0249_folding => ACCOACrm_no_1_rvs_complex | cytoplasm | - | - | -
ALCD2irm_no_1_fwd_complex_formation | PAS_chr2-1_0472_folding => ALCD2irm_no_1_fwd_complex | cytoplasm | - | - | -
ALDD22x_no_1_fwd_complex_formation | PAS_chr2-1_0453_folding => ALDD22x_no_1_fwd_complex | cytoplasm | - | - | -
PLD_PP_no_1_fwd_complex_formation | PAS_chr3_0646_folding => PLD_PP_no_1_fwd_complex | cytoplasm | - | - | -
PPYRDC_no_1_fwd_complex_formation | PAS_chr3_0188_folding => PPYRDC_no_1_fwd_complex | cytoplasm | - | - | -
PPYRDC_no_2_fwd_complex_formation | PAS_chr3_0095_folding => PPYRDC_no_2_fwd_complex | cytoplasm | - | - | -
PPYRDC_no_3_fwd_complex_formation | PAS_chr4_0314_folding => PPYRDC_no_3_fwd_complex | cytoplasm | - | - | -
DAS_no_1_fwd_complex_formation | PAS_chr3_0832_folding => DAS_no_1_fwd_complex | cytoplasm | - | - | -
DAS_no_2_fwd_complex_formation | PAS_chr3_0834_folding => DAS_no_2_fwd_complex | cytoplasm | - | - | -
ERGSTGLCT_no_1_fwd_complex_formation | PAS_chr4_0167_folding => ERGSTGLCT_no_1_fwd_complex | cytoplasm | - | - | -
LALDO3_no_1_fwd_complex_formation | PAS_chr3_0744_folding => LALDO3_no_1_fwd_complex | cytoplasm | - | - | -
LALDO3_no_2_fwd_complex_formation | PAS_chr4_0336_folding => LALDO3_no_2_fwd_complex | cytoplasm | - | - | -
CYSTGS_no_1_fwd_complex_formation | PAS_chr2-1_0752_folding => CYSTGS_no_1_fwd_complex | cytoplasm | - | - | -
PIN4K_PP_no_1_fwd_complex_formation | PAS_chr1-4_0380_folding => PIN4K_PP_no_1_fwd_complex | cytoplasm | - | - | -
PIN4K_PP_no_2_fwd_complex_formation | PAS_chr1-3_0100_folding => PIN4K_PP_no_2_fwd_complex | cytoplasm | - | - | -
PI4P5K_PP_no_1_fwd_complex_formation | PAS_chr1-1_0457_folding => PI4P5K_PP_no_1_fwd_complex | cytoplasm | - | - | -
3MOPDC_no_1_fwd_complex_formation | PAS_chr1-1_0360_folding => 3MOPDC_no_1_fwd_complex | cytoplasm | - | - | -
SHCHD_no_1_fwd_complex_formation | PAS_chr1-4_0222_folding => SHCHD_no_1_fwd_complex | cytoplasm | - | - | -
2HPMBQMTm_no_1_fwd_complex_formation | PAS_chr2-1_0615_folding => 2HPMBQMTm_no_1_fwd_complex | cytoplasm | - | - | -
DABTDHR_no_1_fwd_complex_formation | PAS_chr4_0433_folding => DABTDHR_no_1_fwd_complex | cytoplasm | - | - | -
RMNDH_no_1_fwd_complex_formation | PAS_chr4_0338_folding => RMNDH_no_1_fwd_complex | cytoplasm | - | - | -
RMNDH_no_1_rvs_complex_formation | PAS_chr4_0338_folding => RMNDH_no_1_rvs_complex | cytoplasm | - | - | -
RHAMLAC_no_1_fwd_complex_formation | PAS_chr4_0339_folding => RHAMLAC_no_1_fwd_complex | cytoplasm | - | - | -
RHAMLAC_no_1_rvs_complex_formation | PAS_chr4_0339_folding => RHAMLAC_no_1_rvs_complex | cytoplasm | - | - | -
RHAMDH_no_1_fwd_complex_formation | PAS_chr1-4_0075_folding => RHAMDH_no_1_fwd_complex | cytoplasm | - | - | -
KDRALD_no_1_fwd_complex_formation | PAS_chr4_0341_folding => KDRALD_no_1_fwd_complex | cytoplasm | - | - | -
DHAKx_no_1_fwd_complex_formation | PAS_chr3_0841_folding => DHAKx_no_1_fwd_complex | cytoplasm | - | - | -